Carotenoid biosynthesis in Methylomonas methanica MC09
Subsystem of KBase model GCF_000214665.1, a genome-scale metabolic model of Methylomonas methanica MC09. It holds 3 reactions and 1 gene.
The model file names no subsystems; reactions are grouped by the subsystem or pathway that their identifiers have in BiGG, VMH, KEGG or MetaCyc, so a group may be only a fragment of its pathway.

1. Geranylgeranyl-diphosphate:geranylgeranyl-diphosphate geranylgeranyltransferase (rxn01489_c0), EC 2.5.1.32, 2.5.1.99
   2 Geranylgeranyl diphosphate -> PPi + H+ + Prephytoene diphosphate  (cytosol)
   Genes: METME_RS17415

2. prephytoene diphosphate:geranylgeranyl-diphosphate geranylgeranyltransferase (rxn02945_c0), EC 2.5.1.32
   Prephytoene diphosphate -> PPi + H+ + 15-cis-Phytoene  (cytosol)
   Genes: METME_RS17415

3. prephytoene diphosphate:geranylgeranyl-diphosphate geranylgeranyltransferase (rxn05031_c0), EC 2.5.1.32
   Prephytoene diphosphate -> PPi + H+ + Phytoene  (cytosol)
   Genes: METME_RS17415